AGORA 1.03 Prevotella bivia DSM 20514: Citric acid cycle
Organism: Prevotella bivia DSM 20514
16 reactions and 21 genes.

1. Citrate Lyase, EC 4.1.3.6
   Citrate -> acetate + Oxaloacetate  (cytosol)
   Genes: g.27853.CDS.1595 or g.27853.CDS.1556 or g.27853.CDS.1718

2. Malate Dehydrogenase, EC 1.1.1.299, 1.1.1.37
   (S)-malate(2-) + NAD+ <-> H+ + NADH + Oxaloacetate  (cytosol)
   Genes: 868129.3.peg.1390

3. ITP oxaloacetate carboxy lyase adding ITP phosphoenolpyruvate forming, irreversible
   ITP(3-) + Oxaloacetate -> CO2 + IDP(3-) + Phosphoenolpyruvate  (cytosol)
   Genes: g.27853.CDS.19

4. phosphoenolpyruvate carboxykinase
   ATP + Oxaloacetate <-> ADP + CO2 + Phosphoenolpyruvate  (cytosol)
   Genes: 868129.3.peg.1112

5. Isocitrate Dehydrogenase (NADP)
   Isocitrate + NADP+ -> 2-Oxoglutarate + CO2 + NADPH  (cytosol)
   Genes: 868129.3.peg.1597

6. 2-oxoglutarate synthase (rev)
   CO2 + Reduced ferredoxin + Succinyl-CoA <-> 2-Oxoglutarate + CoA + Oxidized ferredoxin + H+  (cytosol)
   Genes: 868129.3.peg.1103 or 868129.3.peg.1104 or 868129.3.peg.657 or 868129.3.peg.658 or 868129.3.peg.659

7. pyruvate carboxylase, EC 6.4.1.1
   ATP + Bicarbonate + pyruvate -> ADP + H+ + Oxaloacetate + phosphate  (cytosol)
   Genes: g.27853.CDS.217

8. succinate dehyrdogenase
   FADH2 + Ubiquinone-8 <-> FAD + Ubiquinol-8  (cytosol)
   Genes: g.27853.CDS.1054 and g.27853.CDS.1672

9. fumarate reductase
   Fumarate + Menaquinol 8 -> Menaquinone 8 + Succinate  (cytosol)
   Genes: 868129.3.peg.1192 and 868129.3.peg.1193 and 868129.3.peg.1194

10. succinate dehydrogenase (irreversible) (menaquinone8)
   Menaquinone 8 + Succinate -> Fumarate + Menaquinol 8  (cytosol)
   Genes: 868129.3.peg.1192 and 868129.3.peg.1193 and 868129.3.peg.1194

11. fumarate reductase, EC 1.3.99.1
   2-Demethylmenaquinol 8 + Fumarate -> 2-Demethylmenaquinone 8 + Succinate  (cytosol)
   Genes: 868129.3.peg.1192 and 868129.3.peg.1193 and 868129.3.peg.1194

12. succinate dehydrogenase, EC 1.3.5.1
   FAD + Succinate <-> FADH2 + Fumarate  (cytosol)
   Genes: unknown gene and g.27853.CDS.1672 and g.27853.CDS.1054

13. fumarate reductase
   Fumarate + Ubiquinol-8 -> Ubiquinone-8 + Succinate  (cytosol)

14. succinate dehydrogenase (irreversible)
   Ubiquinone-8 + Succinate -> Fumarate + Ubiquinol-8  (cytosol)
   Genes: 868129.3.peg.1192 and 868129.3.peg.1193 and 868129.3.peg.1194

15. Fumarase, EC 4.2.1.2
   Fumarate + H2O <-> (S)-malate(2-)  (cytosol)
   Genes: 868129.3.peg.1798

16. succinyl-CoA synthetase (ADP-forming), EC 6.2.1.5
   ATP + CoA + Succinate <-> ADP + phosphate + Succinyl-CoA  (cytosol)
   Genes: 868129.3.peg.691 or 868129.3.peg.692